Cysteine and methionine metabolism in an organism or community that the file does not name
Subsystem of Psychrobacter_sp_S7_bc06_testmultiplegenomes (TheMEMOLab/SalmonMicrobialGenomeAtlas_SMGA), a genome-scale metabolic model of an organism or community that the file does not name. It holds 15 reactions and 15 genes.
The model file names no subsystems; reactions are grouped by the subsystem or pathway that their identifiers have in BiGG, VMH, KEGG or MetaCyc, so a group may be only a fragment of its pathway.

- H2O + S-Adenosyl-L-homocysteine ⇌ Adenosine + L-Homocysteine in the cytosol. S Adenosyl L homocysteine hydrolase (EC 3.3.1.1), encoded by Psychrobacter_sp._S7_bc06__testmultiplegenomes.RAST.CDS.1387.
- L-Homocysteine + 5-Methyltetrahydrofolate ⇌ L-Methionine + 5,6,7,8-Tetrahydrofolate in the cytosol. 5 Methyltetrahydrofolate L homocysteine S methyltransferase (EC 2.1.1.13), encoded by Psychrobacter_sp._S7_bc06__testmultiplegenomes.RAST.CDS.510.
- ATP + H2O + L-Methionine → H+ + Phosphate + Diphosphate + S-Adenosyl-L-methionine in the cytosol. ATP L methionine S adenosyltransferase (EC 2.5.1.6), encoded by Psychrobacter_sp._S7_bc06__testmultiplegenomes.RAST.CDS.1614.
- L-Homocysteine + 5mthglu ⇌ L-Methionine + thglu in the cytosol. 5 Methyltetrahydropteroyltri L glutamate L homocysteine S methyltransferase (EC 2.1.1.14), encoded by Psychrobacter_sp._S7_bc06__testmultiplegenomes.RAST.CDS.2603.
- H2O + L-Methionine + Oxidized thioredoxin ⇌ Reduced thioredoxin + L-Methionine Sulfoxide in the cytosol. L methionine oxidized thioredoxin S oxidoreductase (EC 1.8.4.13, 1.8.4.14), encoded by Psychrobacter_sp._S7_bc06__testmultiplegenomes.RAST.CDS.1363 or Psychrobacter_sp._S7_bc06__testmultiplegenomes.RAST.CDS.1047 or Psychrobacter_sp._S7_bc06__testmultiplegenomes.RAST.CDS.2412.
- O Acetyl L homoserine + Thiosulfate + Reduced thioredoxin → H+ + L-Homocysteine + Acetate + Sulfite + Oxidized thioredoxin in the cytosol. O acetyl L homoserine acetate lyase L homocysteine forming, encoded by Psychrobacter_sp._S7_bc06__testmultiplegenomes.RAST.CDS.1678 or Psychrobacter_sp._S7_bc06__testmultiplegenomes.RAST.CDS.2365.
- O-Acetyl-L-serine + Thiosulfate ⇌ H+ + Acetate + S-Sulfo-L-cysteine in the cytosol. O3 Acetyl L serine acetate lyase adding hydrogen sulfide (EC 2.5.1.47, 2.5.1.48), encoded by Psychrobacter_sp._S7_bc06__testmultiplegenomes.RAST.CDS.425.
- Acetyl-CoA + L-Serine → CoA + O-Acetyl-L-serine in the cytosol. acetyl CoA L serine O acetyltransferase (EC 2.3.1.30), encoded by Psychrobacter_sp._S7_bc06__testmultiplegenomes.RAST.CDS.1202.
- O-Acetyl-L-serine + Hydrogen sulfide → Acetate + L-Cysteine in the cytosol. O3 acetyl L serine hydrogen sulfide 2 amino 2 carboxyethyltransferase (EC 2.5.1.47, 2.5.1.65), encoded by Psychrobacter_sp._S7_bc06__testmultiplegenomes.RAST.CDS.425.
- 2-Oxoglutarate + L-Cysteine ⇌ L-Glutamate + Mercaptopyruvate in the cytosol. L Cysteine 2 oxoglutarate aminotransferase (EC 2.6.1.1, 2.6.1.3), encoded by Psychrobacter_sp._S7_bc06__testmultiplegenomes.RAST.CDS.1768 or Psychrobacter_sp._S7_bc06__testmultiplegenomes.RAST.CDS.1072.
- L-Cysteine + O-Succinyl-L-homoserine ⇌ H+ + Succinate + L-Cystathionine in the cytosol. O Succinyl L homoserine succinate lyase adding cysteine (EC 2.5.1.48, 4.2.99.9), encoded by Psychrobacter_sp._S7_bc06__testmultiplegenomes.RAST.CDS.1678 or Psychrobacter_sp._S7_bc06__testmultiplegenomes.RAST.CDS.2365.
- Phosphate + 5-Methylthioadenosine ⇌ Adenine + 5-Methylthio-5-deoxy-D-ribose 1-phosphate in the cytosol. S methyl 5 thioadenosine phosphate S methyl 5 thio alpha D ribosyl transferase (EC 2.4.2.28), encoded by Psychrobacter_sp._S7_bc06__testmultiplegenomes.RAST.CDS.1734.
- Acetyl-CoA + L-Homoserine → CoA + O Acetyl L homoserine in the cytosol. Acetyl CoA L homoserine O acetyltransferase (EC 2.3.1.31), encoded by Psychrobacter_sp._S7_bc06__testmultiplegenomes.RAST.CDS.461.
- Hydrogen sulfide + O Acetyl L homoserine → L-Homocysteine + Acetate in the cytosol. O acetyl L homoserine hydrogen sulfide S 3 amino 3 carboxypropyltransferase (EC 2.5.1.49, 4.2.99.10), encoded by Psychrobacter_sp._S7_bc06__testmultiplegenomes.RAST.CDS.1678 or Psychrobacter_sp._S7_bc06__testmultiplegenomes.RAST.CDS.2365.
- Hydrogen sulfide + O-Succinyl-L-homoserine → L-Homocysteine + Succinate in the cytosol. O4 succinyl L homoserine hydrogen sulfide S 3 amino 3 carboxypropyltransferase (EC 2.5.1.-, 2.5.1.48), encoded by Psychrobacter_sp._S7_bc06__testmultiplegenomes.RAST.CDS.2365 or Psychrobacter_sp._S7_bc06__testmultiplegenomes.RAST.CDS.1678.

Genes: Psychrobacter_sp._S7_bc06__testmultiplegenomes.RAST.CDS.1614, Psychrobacter_sp._S7_bc06__testmultiplegenomes.RAST.CDS.1387, Psychrobacter_sp._S7_bc06__testmultiplegenomes.RAST.CDS.1202, Psychrobacter_sp._S7_bc06__testmultiplegenomes.RAST.CDS.1768, Psychrobacter_sp._S7_bc06__testmultiplegenomes.RAST.CDS.1072, Psychrobacter_sp._S7_bc06__testmultiplegenomes.RAST.CDS.425, Psychrobacter_sp._S7_bc06__testmultiplegenomes.RAST.CDS.510, Psychrobacter_sp._S7_bc06__testmultiplegenomes.RAST.CDS.1678, Psychrobacter_sp._S7_bc06__testmultiplegenomes.RAST.CDS.2365, Psychrobacter_sp._S7_bc06__testmultiplegenomes.RAST.CDS.1734, Psychrobacter_sp._S7_bc06__testmultiplegenomes.RAST.CDS.461, Psychrobacter_sp._S7_bc06__testmultiplegenomes.RAST.CDS.2603, Psychrobacter_sp._S7_bc06__testmultiplegenomes.RAST.CDS.1363, Psychrobacter_sp._S7_bc06__testmultiplegenomes.RAST.CDS.1047, Psychrobacter_sp._S7_bc06__testmultiplegenomes.RAST.CDS.2412